One subsystem of AGORA2 Escherichia coli B799, a genome-scale metabolic model of Escherichia coli B799, version 2.01: 1156 reactions (part 3 of 6).

reaction | equation | compartment | EC | gene rule | PMID
Glucuronate transport in via proton symport cerivastatin-M1-glucuronide, periplasmatic | cerivastatin-M1-glucuronide [periplasm] + proton [periplasm] -> cerivastatin-M1-glucuronide [cytosol] + proton [cytosol] | several | - | - | -
cerivastatin-M23-glucuronide diffusion extracellular to periplasm | cerivastatin-M23-glucuronide [extracellular space] <-> cerivastatin-M23-glucuronide [periplasm] | several | - | - | -
Glucuronate transport in via proton symport cerivastatin-M23-glucuronide, periplasmatic | cerivastatin-M23-glucuronide [periplasm] + proton [periplasm] -> cerivastatin-M23-glucuronide [cytosol] + proton [cytosol] | several | - | - | -
Cyanate diffusion extracellular to periplasm | Cyanate [extracellular space] <-> Cyanate [periplasm] | several | - | - | -
Cyanate transport via proton symport, periplasmatic | Cyanate [periplasm] + proton [periplasm] -> Cyanate [cytosol] + proton [cytosol] | several | - | - | -
Cytidine diffusion extracellular to periplasm | Cytidine [extracellular space] <-> Cytidine [periplasm] | several | - | - | -
cytidine transport in via proton symport, periplasmatic | Cytidine [periplasm] + proton [periplasm] -> Cytidine [cytosol] + proton [cytosol] | several | - | - | -
Cytidine Transport in via Sodium Symport, periplasmatic | Cytidine [periplasm] + Sodium [periplasm] -> Cytidine [cytosol] + Sodium [cytosol] | several | - | - | -
Clonazepam diffusion extracellular to periplasm | Clonazepam [extracellular space] <-> Clonazepam [periplasm] | several | - | - | -
Deaminated Amiodarone Glucuronide (M14) diffusion extracellular to periplasm | Deaminated Amiodarone Glucuronide (M14) [extracellular space] <-> Deaminated Amiodarone Glucuronide (M14) [periplasm] | several | - | - | -
Glucuronate transport in via proton symport Deaminated Amiodarone Glucuronide (M14), periplasmatic | Deaminated Amiodarone Glucuronide (M14) [periplasm] + proton [periplasm] -> Deaminated Amiodarone Glucuronide (M14) [cytosol] + proton [cytosol] | several | - | - | -
beta-glucuronidase reaction product export Deaminated Amiodarone (M5), periplasmatic | Deaminated Amiodarone (M5) [cytosol] -> Deaminated Amiodarone (M5) [periplasm] | several | - | - | -
Deaminated Amiodarone (M5) diffusion extracellular to periplasm | Deaminated Amiodarone (M5) [extracellular space] <-> Deaminated Amiodarone (M5) [periplasm] | several | - | - | -
2-deoxyadenosine diffusion extracellular to periplasm | 2-deoxyadenosine [extracellular space] <-> 2-deoxyadenosine [periplasm] | several | - | - | -
deoxyadenosine transport in via proton symport reversible, periplasmatic | 2-deoxyadenosine [periplasm] + proton [periplasm] <-> 2-deoxyadenosine [cytosol] + proton [cytosol] | several | - | - | -
Diclofenac Acyl Glucuronide diffusion extracellular to periplasm | Diclofenac Acyl Glucuronide [extracellular space] <-> Diclofenac Acyl Glucuronide [periplasm] | several | - | - | -
Glucuronate transport in via proton symport Diclofenac Acyl Glucuronide, periplasmatic | Diclofenac Acyl Glucuronide [periplasm] + proton [periplasm] -> Diclofenac Acyl Glucuronide [cytosol] + proton [cytosol] | several | - | - | -
beta-glucuronidase reaction product export Diclofenac, periplasmatic | Diclofenac [cytosol] -> Diclofenac [periplasm] | several | - | - | -
Diclofenac diffusion extracellular to periplasm | Diclofenac [extracellular space] <-> Diclofenac [periplasm] | several | - | - | -
deoxycholic acid diffusion extracellular to periplasm | deoxycholic acid [extracellular space] <-> deoxycholic acid [periplasm] | several | - | - | -
Deoxycytidine diffusion extracellular to periplasm | Deoxycytidine [extracellular space] <-> Deoxycytidine [periplasm] | several | - | - | -
deoxycytidine transport in via proton symport reversible, periplasmatic | Deoxycytidine [periplasm] + proton [periplasm] <-> Deoxycytidine [cytosol] + proton [cytosol] | several | - | - | -
Di-N-Desethylamiodarone Glucuronide Conjugate (DDEA_Glc)  diffusion extracellular to periplasm | Di-N-Desethylamiodarone Glucuronide Conjugate (DDEA_Glc) [extracellular space] <-> Di-N-Desethylamiodarone Glucuronide Conjugate (DDEA_Glc) [periplasm] | several | - | - | -
Glucuronate transport in via proton symport Di-N-Desethylamiodarone Glucuronide Conjugate (DDEA_Glc), periplasmatic | Di-N-Desethylamiodarone Glucuronide Conjugate (DDEA_Glc) [periplasm] + proton [periplasm] -> Di-N-Desethylamiodarone Glucuronide Conjugate (DDEA_Glc) [cytosol] + proton [cytosol] | several | - | - | -
beta-glucuronidase reaction product export Di-N-Desethylamiodarone (DDEA), periplasmatic | Di-N-Desethylamiodarone (DDEA) [cytosol] -> Di-N-Desethylamiodarone (DDEA) [periplasm] | several | - | - | -
Di-N-Desethylamiodarone (DDEA)  diffusion extracellular to periplasm | Di-N-Desethylamiodarone (DDEA) [extracellular space] <-> Di-N-Desethylamiodarone (DDEA) [periplasm] | several | - | - | -
Desmethylastemozole Glucuronide diffusion extracellular to periplasm | Desmethylastemozole Glucuronide [extracellular space] <-> Desmethylastemozole Glucuronide [periplasm] | several | - | - | -
Glucuronate transport in via proton symport Desmethylastemozole Glucuronide, periplasmatic | Desmethylastemozole Glucuronide [periplasm] + proton [periplasm] -> Desmethylastemozole Glucuronide [cytosol] + proton [cytosol] | several | - | - | -
beta-glucuronidase reaction product export Desmethylastemizole, periplasmatic | Desmethylastemizole [cytosol] -> Desmethylastemizole [periplasm] | several | - | - | -
Desmethylastemizole diffusion extracellular to periplasm | Desmethylastemizole [extracellular space] <-> Desmethylastemizole [periplasm] | several | - | - | -
Gemcitabine diffusion extracellular to periplasm | Gemcitabine [extracellular space] <-> Gemcitabine [periplasm] | several | - | - | -
Cytidine Deaminase (Gemcitabine), periplasmatic | Gemcitabine + Water + proton -> 2,2-Difluorodeoxyuridine + Ammonium | periplasm | - | - | -
2,2-Difluorodeoxyuridine diffusion extracellular to periplasm | 2,2-Difluorodeoxyuridine [extracellular space] <-> 2,2-Difluorodeoxyuridine [periplasm] | several | - | - | -
glycochenodeoxycholate diffusion extracellular to periplasm | glycochenodeoxycholate [extracellular space] <-> glycochenodeoxycholate [periplasm] | several | - | - | -
Deoxyguanosine diffusion extracellular to periplasm | Deoxyguanosine [extracellular space] <-> Deoxyguanosine [periplasm] | several | - | - | -
deoxyguanosine transport in via proton symport, periplasmatic | Deoxyguanosine [periplasm] + proton [periplasm] -> Deoxyguanosine [cytosol] + proton [cytosol] | several | - | - | -
5,6-Dihydro-5-fluorouracil diffusion extracellular to periplasm | 5,6-Dihydro-5-fluorouracil [extracellular space] <-> 5,6-Dihydro-5-fluorouracil [periplasm] | several | - | - | -
5,6-Dihydro 5-Fluoro Uracil Transport via Faciliated Diffusion, periplasmatic | 5,6-Dihydro-5-fluorouracil [periplasm] <-> 5,6-Dihydro-5-fluorouracil [cytosol] | several | - | - | -
2,3-dihydroxicinnamic acid diffusion extracellular to periplasm | 2,3-dihydroxicinnamic acid [extracellular space] <-> 2,3-dihydroxicinnamic acid [periplasm] | several | - | - | -
2,3-dihydroxicinnamic acid transport in via proton symport reversible, periplasmatic | 2,3-dihydroxicinnamic acid [periplasm] + proton [periplasm] <-> 2,3-dihydroxicinnamic acid [cytosol] + proton [cytosol] | several | - | - | -
3-(2,3-Dihydroxyphenyl)propanoate diffusion extracellular to periplasm | 3-(2,3-Dihydroxyphenyl)propanoate [extracellular space] <-> 3-(2,3-Dihydroxyphenyl)propanoate [periplasm] | several | - | - | -
3-(2,3-Dihydroxyphenyl)propanoate transport in via proton symport reversible, periplasmatic | 3-(2,3-Dihydroxyphenyl)propanoate [periplasm] + proton [periplasm] <-> 3-(2,3-Dihydroxyphenyl)propanoate [cytosol] + proton [cytosol] | several | - | - | -
Digoxin 16-Glucuronide diffusion extracellular to periplasm | Digoxin 16-Glucuronide [extracellular space] <-> Digoxin 16-Glucuronide [periplasm] | several | - | - | -
Glucuronate transport in via proton symport Digoxin 16-Glucuronide, periplasmatic | Digoxin 16-Glucuronide [periplasm] + proton [periplasm] -> Digoxin 16-Glucuronide [cytosol] + proton [cytosol] | several | - | - | -
beta-glucuronidase reaction product export Digoxin, periplasmatic | Digoxin [cytosol] -> Digoxin [periplasm] | several | - | - | -
Digoxin diffusion extracellular to periplasm | Digoxin [extracellular space] <-> Digoxin [periplasm] | several | - | - | -
Deoxyinosine diffusion extracellular to periplasm | Deoxyinosine [extracellular space] <-> Deoxyinosine [periplasm] | several | - | - | -
deoxyinosine transport in via proton symport, periplasmatic | Deoxyinosine [periplasm] + proton [periplasm] -> Deoxyinosine [cytosol] + proton [cytosol] | several | - | - | -
Deleobuvir Glucuronide diffusion extracellular to periplasm | Deleobuvir Glucuronide [extracellular space] <-> Deleobuvir Glucuronide [periplasm] | several | - | - | -
Glucuronate transport in via proton symport Deleobuvir Glucuronide, periplasmatic | Deleobuvir Glucuronide [periplasm] + proton [periplasm] -> Deleobuvir Glucuronide [cytosol] + proton [cytosol] | several | - | - | -
beta-glucuronidase reaction product export Deleobuvir, periplasmatic | Deleobuvir [cytosol] -> Deleobuvir [periplasm] | several | - | - | -
Deleobuvir diffusion extracellular to periplasm | Deleobuvir [extracellular space] <-> Deleobuvir [periplasm] | several | - | - | -
Dimethylamine diffusion extracellular to periplasm | Dimethylamine [extracellular space] <-> Dimethylamine [periplasm] | several | - | - | -
Dimethylamine transport via proton symport, reversible, periplasmatic | Dimethylamine [periplasm] + proton [periplasm] <-> Dimethylamine [cytosol] + proton [cytosol] | several | - | - | -
Dimethyl sulfoxide diffusion extracellular to periplasm | Dimethyl sulfoxide [extracellular space] <-> Dimethyl sulfoxide [periplasm] | several | - | - | -
Dimethyl sulfide diffusion extracellular to periplasm | Dimethyl sulfide [extracellular space] <-> Dimethyl sulfide [periplasm] | several | - | - | -
beta-glucuronidase reaction product export 5-O-Desmethyl Donepezil, periplasmatic | 5-O-Desmethyl Donepezil [cytosol] -> 5-O-Desmethyl Donepezil [periplasm] | several | - | - | -
5-O-Desmethyl Donepezil diffusion extracellular to periplasm | 5-O-Desmethyl Donepezil [extracellular space] <-> 5-O-Desmethyl Donepezil [periplasm] | several | - | - | -
beta-glucuronidase reaction product export 6-O-Desmethyldonepezil, periplasmatic | 6-O-Desmethyldonepezil [cytosol] -> 6-O-Desmethyldonepezil [periplasm] | several | - | - | -
6-O-Desmethyldonepezil diffusion extracellular to periplasm | 6-O-Desmethyldonepezil [extracellular space] <-> 6-O-Desmethyldonepezil [periplasm] | several | - | - | -
Donepezil Metabolite M11 diffusion extracellular to periplasm | Donepezil Metabolite M11 [extracellular space] <-> Donepezil Metabolite M11 [periplasm] | several | - | - | -
Glucuronate transport in via proton symport Donepezil Metabolite M11, periplasmatic | Donepezil Metabolite M11 [periplasm] + proton [periplasm] -> Donepezil Metabolite M11 [cytosol] + proton [cytosol] | several | - | - | -
Donepezil Metabolite M12 diffusion extracellular to periplasm | Donepezil Metabolite M12 [extracellular space] <-> Donepezil Metabolite M12 [periplasm] | several | - | - | -
Glucuronate transport in via proton symport Donepezil Metabolite M12, periplasmatic | Donepezil Metabolite M12 [periplasm] + proton [periplasm] -> Donepezil Metabolite M12 [cytosol] + proton [cytosol] | several | - | - | -
Donepezil Metabolite M13 diffusion extracellular to periplasm | Donepezil Metabolite M13 [extracellular space] <-> Donepezil Metabolite M13 [periplasm] | several | - | - | -
Glucuronate transport in via proton symport Donepezil Metabolite M13, periplasmatic | Donepezil Metabolite M13 [periplasm] + proton [periplasm] -> Donepezil Metabolite M13 [cytosol] + proton [cytosol] | several | - | - | -
Donepezil Metabolite M14 diffusion extracellular to periplasm | Donepezil Metabolite M14 [extracellular space] <-> Donepezil Metabolite M14 [periplasm] | several | - | - | -
Glucuronate transport in via proton symport Donepezil Metabolite M14, periplasmatic | Donepezil Metabolite M14 [periplasm] + proton [periplasm] -> Donepezil Metabolite M14 [cytosol] + proton [cytosol] | several | - | - | -
beta-glucuronidase reaction product export Donepezil Metabolite M9, periplasmatic | Donepezil Metabolite M9 [cytosol] -> Donepezil Metabolite M9 [periplasm] | several | - | - | -
Donepezil Metabolite M9 diffusion extracellular to periplasm | Donepezil Metabolite M9 [extracellular space] <-> Donepezil Metabolite M9 [periplasm] | several | - | - | -
Etravarine Dihydroxylated Glucuronide diffusion extracellular to periplasm | Etravarine Dihydroxylated Glucuronide [extracellular space] <-> Etravarine Dihydroxylated Glucuronide [periplasm] | several | - | - | -
Glucuronate transport in via proton symport Etravarine Dihydroxylated Glucuronide, periplasmatic | Etravarine Dihydroxylated Glucuronide [periplasm] + proton [periplasm] -> Etravarine Dihydroxylated Glucuronide [cytosol] + proton [cytosol] | several | - | - | -
beta-glucuronidase reaction product export Etravarine Dihydroxylated (M4  M5  M6), periplasmatic | Etravarine Dihydroxylated (M4, M5, M6) [cytosol] -> Etravarine Dihydroxylated (M4, M5, M6) [periplasm] | several | - | - | -
Etravarine Dihydroxylated (M4, M5, M6) diffusion extracellular to periplasm | Etravarine Dihydroxylated (M4, M5, M6) [extracellular space] <-> Etravarine Dihydroxylated (M4, M5, M6) [periplasm] | several | - | - | -
Dihydroxyvoriconazole Glucuronide diffusion extracellular to periplasm | Dihydroxyvoriconazole Glucuronide [extracellular space] <-> Dihydroxyvoriconazole Glucuronide [periplasm] | several | - | - | -
Glucuronate transport in via proton symport Dihydroxyvoriconazole Glucuronide, periplasmatic | Dihydroxyvoriconazole Glucuronide [periplasm] + proton [periplasm] -> Dihydroxyvoriconazole Glucuronide [cytosol] + proton [cytosol] | several | - | - | -
beta-glucuronidase reaction product export Dihydroxyvoriconazole, periplasmatic | Dihydroxyvoriconazole [cytosol] -> Dihydroxyvoriconazole [periplasm] | several | - | - | -
Dihydroxyvoriconazole diffusion extracellular to periplasm | Dihydroxyvoriconazole [extracellular space] <-> Dihydroxyvoriconazole [periplasm] | several | - | - | -
2-deoxy-D-ribose diffusion extracellular to periplasm | 2-deoxy-D-ribose [extracellular space] <-> 2-deoxy-D-ribose [periplasm] | several | - | - | -
Deoxyribose transport via ABC system, periplasmatic | ATP [cytosol] + 2-deoxy-D-ribose [periplasm] + Water [cytosol] -> ADP [cytosol] + 2-deoxy-D-ribose [cytosol] + proton [cytosol] + hydrogenphosphate [cytosol] | several | - | - | -
Deoxyuridine diffusion extracellular to periplasm | Deoxyuridine [extracellular space] <-> Deoxyuridine [periplasm] | several | - | - | -
deoxyuridine transport in via proton symport, periplasmatic | Deoxyuridine [periplasm] + proton [periplasm] -> Deoxyuridine [cytosol] + proton [cytosol] | several | - | - | -
Dextrorphan O-Glucuronide diffusion extracellular to periplasm | Dextrorphan O-Glucuronide [extracellular space] <-> Dextrorphan O-Glucuronide [periplasm] | several | - | - | -
Glucuronate transport in via proton symport Dextrorphan O-Glucuronide, periplasmatic | Dextrorphan O-Glucuronide [periplasm] + proton [periplasm] -> Dextrorphan O-Glucuronide [cytosol] + proton [cytosol] | several | - | - | -
beta-glucuronidase reaction product export Dextrorphan, periplasmatic | Dextrorphan [cytosol] -> Dextrorphan [periplasm] | several | - | - | -
Dextrorphan diffusion extracellular to periplasm | Dextrorphan [extracellular space] <-> Dextrorphan [periplasm] | several | - | - | -
Efavirenz Glucuronide diffusion extracellular to periplasm | Efavirenz Glucuronide [extracellular space] <-> Efavirenz Glucuronide [periplasm] | several | - | - | -
Glucuronate transport in via proton symport Efavirenz Glucuronide, periplasmatic | Efavirenz Glucuronide [periplasm] + proton [periplasm] -> Efavirenz Glucuronide [cytosol] + proton [cytosol] | several | - | - | -
beta-glucuronidase reaction product export Efavirenz, periplasmatic | Efavirenz [cytosol] -> Efavirenz [periplasm] | several | - | - | -
Efavirenz diffusion extracellular to periplasm | Efavirenz [extracellular space] <-> Efavirenz [periplasm] | several | - | - | -
Eltrombopag Glucuronide (M2) diffusion extracellular to periplasm | Eltrombopag Glucuronide (M2) [extracellular space] <-> Eltrombopag Glucuronide (M2) [periplasm] | several | - | - | -
Glucuronate transport in via proton symport Eltrombopag Glucuronide (M2), periplasmatic | Eltrombopag Glucuronide (M2) [periplasm] + proton [periplasm] -> Eltrombopag Glucuronide (M2) [cytosol] + proton [cytosol] | several | - | - | -
Eltrombopag M3 (Glucuronide Conjugate) diffusion extracellular to periplasm | Eltrombopag M3 (Glucuronide Conjugate) [extracellular space] <-> Eltrombopag M3 (Glucuronide Conjugate) [periplasm] | several | - | - | -
Glucuronate transport in via proton symport Eltrombopag M3 (Glucuronide Conjugate), periplasmatic | Eltrombopag M3 (Glucuronide Conjugate) [periplasm] + proton [periplasm] -> Eltrombopag M3 (Glucuronide Conjugate) [cytosol] + proton [cytosol] | several | - | - | -
Eltrombopag M4 (Glucuronide Conjugate) diffusion extracellular to periplasm | Eltrombopag M4 (Glucuronide Conjugate) [extracellular space] <-> Eltrombopag M4 (Glucuronide Conjugate) [periplasm] | several | - | - | -
Glucuronate transport in via proton symport Eltrombopag M4 (Glucuronide Conjugate), periplasmatic | Eltrombopag M4 (Glucuronide Conjugate) [periplasm] + proton [periplasm] -> Eltrombopag M4 (Glucuronide Conjugate) [cytosol] + proton [cytosol] | several | - | - | -
beta-glucuronidase reaction product export Eltrombopag, periplasmatic | Eltrombopag [cytosol] -> Eltrombopag [periplasm] | several | - | - | -
Eltrombopag diffusion extracellular to periplasm | Eltrombopag [extracellular space] <-> Eltrombopag [periplasm] | several | - | - | -
17beta-estradiol 3-glucosiduronic acid diffusion extracellular to periplasm | 17beta-estradiol 3-glucosiduronic acid [extracellular space] <-> 17beta-estradiol 3-glucosiduronic acid [periplasm] | several | - | - | -
Glucuronate transport in via proton symport estradiol-17-glucuronide, periplasmatic | 17beta-estradiol 3-glucosiduronic acid [periplasm] + proton [periplasm] -> 17beta-estradiol 3-glucosiduronic acid [cytosol] + proton [cytosol] | several | - | - | -
beta-glucuronidase reaction product export estradiol, periplasmatic | Estradiol c [cytosol] -> Estradiol c [periplasm] | several | - | - | -
estradiol diffusion extracellular to periplasm | Estradiol c [extracellular space] <-> Estradiol c [periplasm] | several | - | - | -
16-Glucuronide-estriol diffusion extracellular to periplasm | 16-Glucuronide-estriol [extracellular space] <-> 16-Glucuronide-estriol [periplasm] | several | - | - | -
Glucuronate transport in via proton symport estriol-16-glucuronide, periplasmatic | 16-Glucuronide-estriol [periplasm] + proton [periplasm] -> 16-Glucuronide-estriol [cytosol] + proton [cytosol] | several | - | - | -
beta-glucuronidase reaction product export estriol, periplasmatic | Estriol c [cytosol] -> Estriol c [periplasm] | several | - | - | -
estriol diffusion extracellular to periplasm | Estriol c [extracellular space] <-> Estriol c [periplasm] | several | - | - | -
estrone 3-glucosiduronic acid diffusion extracellular to periplasm | estrone 3-glucosiduronic acid [extracellular space] <-> estrone 3-glucosiduronic acid [periplasm] | several | - | - | -
Glucuronate transport in via proton symport Estrone-3-glucuronide, periplasmatic | estrone 3-glucosiduronic acid [periplasm] + proton [periplasm] -> estrone 3-glucosiduronic acid [cytosol] + proton [cytosol] | several | - | - | -
estrone diffusion extracellular to periplasm | Estrone cytosol [extracellular space] <-> Estrone cytosol [periplasm] | several | - | - | -
beta-glucuronidase reaction product export estrone, periplasmatic | Estrone cytosol [cytosol] -> Estrone cytosol [periplasm] | several | - | - | -
etha[c] diffusion extracellular to periplasm | Ethanolamine [extracellular space] <-> Ethanolamine [periplasm] | several | - | - | -
Ethanolamine transport in via proton symport, periplasmatic | Ethanolamine [periplasm] + proton [periplasm] -> Ethanolamine [cytosol] + proton [cytosol] | several | - | - | -
ethanesulfonate diffusion extracellular to periplasm | ethanesulfonate [extracellular space] <-> ethanesulfonate [periplasm] | several | - | - | -
ethanesulfonate transport via ABC system, periplasmatic | ATP [cytosol] + ethanesulfonate [periplasm] + Water [cytosol] -> ADP [cytosol] + ethanesulfonate [cytosol] + proton [cytosol] + hydrogenphosphate [cytosol] | several | - | - | -
ethanol diffusion extracellular to periplasm | Ethanol [extracellular space] <-> Ethanol [periplasm] | several | - | - | -
ethanol reversible transport via proton symport, periplasmatic | Ethanol [periplasm] + proton [periplasm] <-> Ethanol [cytosol] + proton [cytosol] | several | - | - | -
Ezetimibe Glucuronide diffusion extracellular to periplasm | Ezetimibe Glucuronide [extracellular space] <-> Ezetimibe Glucuronide [periplasm] | several | - | - | -
Glucuronate transport in via proton symport Ezetimibe Glucuronide, periplasmatic | Ezetimibe Glucuronide [periplasm] + proton [periplasm] -> Ezetimibe Glucuronide [cytosol] + proton [cytosol] | several | - | - | -
beta-glucuronidase reaction product export Ezetimibe, periplasmatic | Ezetimibe [cytosol] -> Ezetimibe [periplasm] | several | - | - | -
Ezetimibe diffusion extracellular to periplasm | Ezetimibe [extracellular space] <-> Ezetimibe [periplasm] | several | - | - | -
formaldehyde diffusion extracellular to periplasm | formaldehyde [extracellular space] <-> formaldehyde [periplasm] | several | - | - | -
Free Diffusion, periplasmatic | formaldehyde [periplasm] <-> formaldehyde [cytosol] | several | - | - | -
5-Fluorocytosine diffusion extracellular to periplasm | 5-Fluorocytosine [extracellular space] <-> 5-Fluorocytosine [periplasm] | several | - | - | -
5-fluorocytosine transport via Faciliated Diffusion, periplasmatic | 5-Fluorocytosine [periplasm] <-> 5-Fluorocytosine [cytosol] | several | - | - | -
Fe2+ diffusion extracellular to periplasm | Fe2+ [extracellular space] <-> Fe2+ [periplasm] | several | - | - | -
iron (II) transport via ABC system, periplasmatic | ATP [cytosol] + Fe2+ [periplasm] + Water [cytosol] -> ADP [cytosol] + Fe2+ [cytosol] + proton [cytosol] + hydrogenphosphate [cytosol] | several | - | - | -
Fe3+ diffusion extracellular to periplasm | Fe3+ [extracellular space] <-> Fe3+ [periplasm] | several | - | - | -
iron (III) transport via ABC system, periplasmatic | ATP [cytosol] + Fe3+ [periplasm] + Water [cytosol] -> ADP [cytosol] + Fe3+ [cytosol] + proton [cytosol] + hydrogenphosphate [cytosol] | several | 3.6.3.30 | - | -
iron III transport, periplasmatic | Fe3+ [periplasm] -> Fe3+ [cytosol] | several | - | - | -
Ferrichrome diffusion extracellular to periplasm | Ferrichrome [extracellular space] <-> Ferrichrome [periplasm] | several | - | - | -
Ferrichrome transport via ABC module, periplasmatic | ATP [cytosol] + Ferrichrome [periplasm] + Water [cytosol] -> ADP [cytosol] + Ferrichrome [cytosol] + proton [cytosol] + hydrogenphosphate [cytosol] | several | 3.6.3.34 | - | -
Folate secretion, periplasmatic | Folate [cytosol] -> Folate [periplasm] | several | - | - | -
Folate diffusion extracellular to periplasm | Folate [extracellular space] <-> Folate [periplasm] | several | - | - | -
Formate diffusion extracellular to periplasm | Formate [extracellular space] <-> Formate [periplasm] | several | - | - | -
formate transport in via proton symport, periplasmatic | Formate [periplasm] + proton [periplasm] <-> Formate [cytosol] + proton [cytosol] | several | - | - | -
D-Fructuronate diffusion extracellular to periplasm | D-Fructuronate [extracellular space] <-> D-Fructuronate [periplasm] | several | - | - | -
D-fructuronate transport via proton symport, reversible, periplasmatic | D-Fructuronate [periplasm] + proton [periplasm] <-> D-Fructuronate [cytosol] + proton [cytosol] | several | - | - | -
D-Fructose diffusion extracellular to periplasm | D-Fructose [extracellular space] <-> D-Fructose [periplasm] | several | - | - | -
D-fructose transport via PEP:Pyr PTS, periplasmatic | D-Fructose [periplasm] + Phosphoenolpyruvate [cytosol] -> D-Fructose 1-phosphate [cytosol] + Pyruvate [cytosol] | several | - | - | -
L-Fucose 1-phosphate diffusion extracellular to periplasm | L-Fucose 1-phosphate [extracellular space] <-> L-Fucose 1-phosphate [periplasm] | several | - | - | -
Fucose 1-phosphate transport via phosphate antiport, periplasmatic | L-Fucose 1-phosphate [periplasm] + 2 hydrogenphosphate [cytosol] <-> L-Fucose 1-phosphate [cytosol] + 2 hydrogenphosphate [periplasm] | several | - | - | -
Fumarate diffusion extracellular to periplasm | Fumarate [extracellular space] <-> Fumarate [periplasm] | several | - | - | -
Fumarate transport via proton symport (2 H), periplasmatic | Fumarate [periplasm] + 2 proton [periplasm] -> Fumarate [cytosol] + 2 proton [cytosol] | several | - | - | -
Fumarate transport via diffusion, periplasmatic | Fumarate [cytosol] <-> Fumarate [periplasm] | several | - | - | -
fumarate irreversible transport via symport, periplasmatic | Fumarate [periplasm] + proton [periplasm] -> Fumarate [cytosol] + proton [cytosol] | several | - | - | -
fluvstatin-glucuronide diffusion extracellular to periplasm | fluvstatin-glucuronide [extracellular space] <-> fluvstatin-glucuronide [periplasm] | several | - | - | -
Glucuronate transport in via proton symport fluvstatin-glucuronide, periplasmatic | fluvstatin-glucuronide [periplasm] + proton [periplasm] -> fluvstatin-glucuronide [cytosol] + proton [cytosol] | several | - | - | -
des-isopropyl-dihydro-fluvastatin-tetranor-glucuronide diffusion extracellular to periplasm | des-isopropyl-dihydro-fluvastatin-tetranor-glucuronide [extracellular space] <-> des-isopropyl-dihydro-fluvastatin-tetranor-glucuronide [periplasm] | several | - | - | -
Glucuronate transport in via proton symport des-isopropyl-dihydro-fluvastatin-tetranor-glucuronide, periplasmatic | des-isopropyl-dihydro-fluvastatin-tetranor-glucuronide [periplasm] + proton [periplasm] -> des-isopropyl-dihydro-fluvastatin-tetranor-glucuronide [cytosol] + proton [cytosol] | several | - | - | -
beta-glucuronidase reaction product export des-isopropyl-dihydro-fluvastatin-tetranor, periplasmatic | des-isopropyl-dihydro-fluvastatin-tetranor [cytosol] -> des-isopropyl-dihydro-fluvastatin-tetranor [periplasm] | several | - | - | -
des-isopropyl-dihydro-fluvastatin-tetranor diffusion extracellular to periplasm | des-isopropyl-dihydro-fluvastatin-tetranor [extracellular space] <-> des-isopropyl-dihydro-fluvastatin-tetranor [periplasm] | several | - | - | -
beta-glucuronidase reaction product export fluvastatin, periplasmatic | fluvastatin [cytosol] -> fluvastatin [periplasm] | several | - | - | -
fluvastatin diffusion extracellular to periplasm | fluvastatin [extracellular space] <-> fluvastatin [periplasm] | several | - | - | -
D-Glucose 6-phosphate diffusion extracellular to periplasm | D-Glucose 6-phosphate [extracellular space] <-> D-Glucose 6-phosphate [periplasm] | several | - | - | -
Glucose-6-phosphate transport via phosphate antiport, periplasmatic | D-Glucose 6-phosphate [periplasm] + 2 hydrogenphosphate [cytosol] -> D-Glucose 6-phosphate [cytosol] + 2 hydrogenphosphate [periplasm] | several | - | - | -
D-Galactonate diffusion extracellular to periplasm | D-Galactonate [extracellular space] <-> D-Galactonate [periplasm] | several | - | - | -
D-galactonate transport via proton symport, reversible, periplasmatic | D-Galactonate [periplasm] + proton [periplasm] <-> D-Galactonate [cytosol] + proton [cytosol] | several | - | - | -
D-Galactarate diffusion extracellular to periplasm | D-Galactarate [extracellular space] <-> D-Galactarate [periplasm] | several | - | - | -
galactarate transport in via proton symport, periplasmatic | D-Galactarate [periplasm] + proton [periplasm] <-> D-Galactarate [cytosol] + proton [cytosol] | several | - | - | -
galactitol diffusion extracellular to periplasm | galactitol [extracellular space] <-> galactitol [periplasm] | several | - | - | -
Galactitol transport via PEP:Pyr PTS, periplasmatic | galactitol [periplasm] + Phosphoenolpyruvate [cytosol] -> Galactitol 1-phosphate [cytosol] + Pyruvate [cytosol] | several | - | - | -
galacturonate transport in via proton symport, periplasmatic | D-Galacturonate [cytosol] + proton [cytosol] <-> D-Galacturonate [periplasm] + proton [periplasm] | several | - | - | -
D-Galacturonate diffusion extracellular to periplasm | D-Galacturonate [extracellular space] <-> D-Galacturonate [periplasm] | several | - | - | -
D-Galactose diffusion extracellular to periplasm | D-Galactose [extracellular space] <-> D-Galactose [periplasm] | several | - | - | -
D-galactose transport via ABC system, periplasmatic | ATP [cytosol] + D-Galactose [periplasm] + Water [cytosol] -> ADP [cytosol] + D-Galactose [cytosol] + proton [cytosol] + hydrogenphosphate [cytosol] | several | 3.6.3.17 | - | -
Galactose Transport (Uniport), periplasmatic | D-Galactose [periplasm] <-> D-Galactose [cytosol] | several | - | - | -
D-Galactose Transport via Proton Symport, periplasmatic | D-Galactose [periplasm] + 2 proton [periplasm] -> D-Galactose [cytosol] + 2 proton [cytosol] | several | - | - | -
D-Glucosamine diffusion extracellular to periplasm | D-Glucosamine [extracellular space] <-> D-Glucosamine [periplasm] | several | - | - | -
D-glucosamine transport via PEP:Pyr PTS, periplasmatic | D-Glucosamine [periplasm] + Phosphoenolpyruvate [cytosol] -> D-Glucosamine 6-phosphate [cytosol] + Pyruvate [cytosol] | several | - | - | -
gamma-butyrobetaine transport, periplasmatic | gamma-butyrobetaine [cytosol] -> gamma-butyrobetaine [periplasm] | several | - | - | -
Glycocholate diffusion extracellular to periplasm | glycocholate [extracellular space] <-> glycocholate [periplasm] | several | - | - | -
glucuronide-conjugate of 3-methoxy-acetaminophen diffusion extracellular to periplasm | glucuronide-conjugate of 3-methoxy-acetaminophen [extracellular space] <-> glucuronide-conjugate of 3-methoxy-acetaminophen [periplasm] | several | - | - | -
Glucuronate transport in via proton symport glucuronide-conjugate of 3-methoxy-acetaminophen, periplasmatic | glucuronide-conjugate of 3-methoxy-acetaminophen [periplasm] + proton [periplasm] -> glucuronide-conjugate of 3-methoxy-acetaminophen [cytosol] + proton [cytosol] | several | - | - | -
D-gluconate diffusion extracellular to periplasm | D-gluconate [extracellular space] <-> D-gluconate [periplasm] | several | - | - | -
D-gluconate transport via proton symport, reversible, periplasmatic | D-gluconate [periplasm] + proton [periplasm] <-> D-gluconate [cytosol] + proton [cytosol] | several | - | - | -
D-glucarate(2-) diffusion extracellular to periplasm | D-glucarate(2-) [extracellular space] <-> D-glucarate(2-) [periplasm] | several | - | - | -
glucarate transport in via proton symport, periplasmatic | D-glucarate(2-) [periplasm] + proton [periplasm] <-> D-glucarate(2-) [cytosol] + proton [cytosol] | several | - | - | -
D-glucuronate diffusion extracellular to periplasm | D-glucuronate [extracellular space] <-> D-glucuronate [periplasm] | several | - | - | -
glucuronate transport in via proton symport, periplasmatic | D-glucuronate [periplasm] + proton [periplasm] <-> D-glucuronate [cytosol] + proton [cytosol] | several | - | - | -
D-glucose diffusion extracellular to periplasm | D-glucose [extracellular space] <-> D-glucose [periplasm] | several | - | - | -
D-glucose transport via ABC system, periplasmatic | ATP [cytosol] + D-glucose [periplasm] + Water [cytosol] -> ADP [cytosol] + D-glucose [cytosol] + proton [cytosol] + hydrogenphosphate [cytosol] | several | 3.6.3.17 | - | -
D-glucose transport via PEP:Pyr PTS, periplasmatic | D-glucose [periplasm] + Phosphoenolpyruvate [cytosol] -> D-Glucose 6-phosphate [cytosol] + Pyruvate [cytosol] | several | - | - | -
L-glutamine diffusion extracellular to periplasm | L-glutamine [extracellular space] <-> L-glutamine [periplasm] | several | - | - | -
L-glutamine transport via ABC system, periplasmatic | ATP [cytosol] + L-glutamine [periplasm] + Water [cytosol] -> ADP [cytosol] + L-glutamine [cytosol] + proton [cytosol] + hydrogenphosphate [cytosol] | several | 3.6.3.21 | - | -
L-glutamine reversible transport via proton symport, periplasmatic | L-glutamine [periplasm] + proton [periplasm] <-> L-glutamine [cytosol] + proton [cytosol] | several | - | - | -
Galantamine Glucuronide diffusion extracellular to periplasm | Galantamine Glucuronide [extracellular space] <-> Galantamine Glucuronide [periplasm] | several | - | - | -
Glucuronate transport in via proton symport Galantamine Glucuronide, periplasmatic | Galantamine Glucuronide [periplasm] + proton [periplasm] -> Galantamine Glucuronide [cytosol] + proton [cytosol] | several | - | - | -
beta-glucuronidase reaction product export Galantamine, periplasmatic | Galantamine [cytosol] -> Galantamine [periplasm] | several | - | - | -
Galantamine diffusion extracellular to periplasm | Galantamine [extracellular space] <-> Galantamine [periplasm] | several | - | - | -
L-glutamate diffusion extracellular to periplasm | L-glutamate [extracellular space] <-> L-glutamate [periplasm] | several | - | - | -
L-glutamate transport via ABC system, periplasmatic | ATP [cytosol] + L-glutamate [periplasm] + Water [cytosol] -> ADP [cytosol] + L-glutamate [cytosol] + proton [cytosol] + hydrogenphosphate [cytosol] | several | 3.6.3.21 | - | -
L-glutamate transport in via proton symport, periplasmatic | L-glutamate [periplasm] + proton [periplasm] -> L-glutamate [cytosol] + proton [cytosol] | several | - | - | -
Major Facilitator (Mfs) Tcdb:2.A.18.6.3, periplasmatic | L-glutamate [periplasm] + Sodium [periplasm] -> L-glutamate [cytosol] + Sodium [cytosol] | several | - | - | -
Glycyl-L-asparagine diffusion extracellular to periplasm | Glycyl-L-asparagine [extracellular space] <-> Glycyl-L-asparagine [periplasm] | several | - | - | -
Glycyl-L-asparagine transport via ABC system, periplasmatic | ATP [cytosol] + Glycyl-L-asparagine [periplasm] + Water [cytosol] -> ADP [cytosol] + Glycyl-L-asparagine [cytosol] + proton [cytosol] + hydrogenphosphate [cytosol] | several | - | - | -
Glycyl-L-aspartate diffusion extracellular to periplasm | Glycyl-L-aspartate [extracellular space] <-> Glycyl-L-aspartate [periplasm] | several | - | - | -
Glycyl-L-aspartate transport via ABC system, periplasmatic | ATP [cytosol] + Glycyl-L-aspartate [periplasm] + Water [cytosol] -> ADP [cytosol] + Glycyl-L-aspartate [cytosol] + proton [cytosol] + hydrogenphosphate [cytosol] | several | - | - | -

Subsystem: Transport, periplasmatic